blankName (saracardoso/Metabolic_Models): Fatty acid biosynthesis
Organism: Homo sapiens
62 reactions and 22 genes.

1. MAR00709, EC 3.1.2.2, 3.1.2.22
   H2O + palmitoyl-CoA → CoA + H+ + palmitate  (peroxisome)
   Genes: ACOT7 or ACOT2 or PPT1 or BAAT or ACOT4 or ACOT1 or ACOT6 or PPT2 or EGFL8
   Evidence: PMID 10092594, 6151837 Closed in the default model.

2. MAR02172, EC 3.1.2.14, 3.1.2.21
   dodecanoyl-[ACP] + H2O → [ACP] + H+ + lauric acid  (cytosol)
   Genes: OLAH or FASN Closed in the default model.

3. MAR02150, EC 2.3.1.85
   [ACP] + acetyl-CoA → acetyl-[ACP] + CoA  (cytosol)
   Genes: FASN
   Evidence: PMID 11750882, 4452359, 6137188, 7567999, 7834997, 8962082

4. MAR02151, EC 2.3.1.85, 2.3.1.39
   [ACP] + malonyl-CoA → CoA + malonyl-[ACP]  (cytosol)
   Genes: MCAT or FASN
   Evidence: PMID 11750882, 12882974, 4452359, 6137188, 7567999, 7834997, 8962082

5. 3-Oxoacyl-Acp Synthase, Mitochondrial Polyunsaturated Fatty Acid Biosynthesis (MAR02322), EC 2.3.1.85
   H+ + hexadecanoyl-[ACP] + malonyl-[ACP] → [ACP] + CO2 + 3-Oxostearoyl-ACP  (cytosol)
   Genes: OXSM
   Evidence: PMID 11750882, 4452359, 6137188, 7567999, 7834997, 8962082

6. Fatty Acid Synthase Polyunsaturated Fatty Acid Biosynthesis (MAR02323), EC 2.3.1.85
   H+ + NADPH + 3-Oxostearoyl-ACP → NADP+ + 3-Hydroxystearoyl-ACP  (cytosol)
   Genes: FASN
   Evidence: PMID 11750882, 4452359, 6137188, 7567999, 7834997, 8962082

7. Fatty Acid Synthase Polyunsaturated Fatty Acid Biosynthesis (MAR02325), EC 2.3.1.85
   3-Hydroxystearoyl-ACP → H2O + (2E)-Octadecenoyl-ACP  (cytosol)
   Genes: FASN
   Evidence: PMID 7567999

8. Fatty Acid Synthase Polyunsaturated Fatty Acid Biosynthesis (MAR02327), EC 2.3.1.85
   H+ + NADPH + (2E)-Octadecenoyl-ACP → NADP+ + Stearoyl-ACP  (cytosol)
   Genes: FASN
   Evidence: PMID 7567999

9. Oleoyl-Acp Hydrolase (MAR02329), EC 2.3.1.85
   H2O + Stearoyl-ACP → [ACP] + H+ + stearate  (cytosol)
   Genes: OLAH
   Evidence: PMID 7567999

10. MAR02177, EC 3.1.2.14, 2.3.1.85
   H2O + tetradecanoyl-[ACP] → [ACP] + H+ + myristic acid  (cytosol)
   Genes: OLAH or FASN Closed in the default model.

11. MAR02182, EC 3.1.2.14, 2.3.1.85
   H2O + hexadecanoyl-[ACP] → [ACP] + H+ + palmitate  (cytosol)
   Genes: OLAH or FASN
   Evidence: PMID 7567999 Closed in the default model.

12. Fas180 (MAR11305), EC 2.7.1.91
   3 H+ + malonyl-CoA + 2 NADPH + palmitate → CO2 + CoA + H2O + 2 NADP+ + stearate  (cytosol)
   Evidence: PMID 22041191 Closed in the default model.

13. MAR02248, EC 3.1.2.14, 2.3.1.85
   H2O + tridecanoyl-[ACP] → [ACP] + H+ + tridecylic acid  (cytosol)
   Genes: OLAH or FASN Closed in the default model.

14. MAR02253, EC 3.1.2.14, 2.3.1.85
   H2O + pentadecanoyl-[ACP] → [ACP] + H+ + pentadecylic acid  (cytosol)
   Genes: OLAH or FASN Closed in the default model.

15. MAR02258, EC 3.1.2.14, 2.3.1.85
   H2O + heptadecanoyl-[ACP] → [ACP] + H+ + margaric acid  (cytosol)
   Genes: OLAH or FASN

16. Fatty Acyl Coenzyme A Desaturase (N-C18:2CoA -> N-C18:3CoA) (MAR00145), EC 1.14.19.1
   H+ + linolenoyl-CoA + NADH + O2 → (6Z,9Z,12Z,15Z)-octadecatetraenoyl-CoA + 2 H2O + NAD+  (cytosol)
   Genes: FADS2

17. Fatty-Acyl Coenzyme A Elongation (N-C20:4CoA) (MAR00745), EC 2.3.1.86
   (6Z,9Z,12Z,15Z)-octadecatetraenoyl-CoA + 5 H+ + malonyl-CoA + 4 NADPH + O2 → (8Z,11Z,14Z,17Z)-eicosatetraenoyl-CoA + CO2 + CoA + 3 H2O + 4 NADP+  (cytosol)
   Genes: ELOVL5 or ELOVL4 or ELOVL6 or ELOVL2
   Evidence: PMID 11138005, 15189125 Closed in the default model.

18. Fatty Acyl Coenzyme A Desaturase (N-C20:4CoA -> N-C20:5CoA) (MAR00186), EC 1.14.19.1
   (8Z,11Z,14Z,17Z)-eicosatetraenoyl-CoA + H+ + NADH + O2 → (5Z,8Z,11Z,14Z,17Z)-eicosapentaenoyl-CoA + 2 H2O + NAD+  (cytosol)
   Genes: FADS1

19. Fatty-Acyl Coenzyme A Elongation (N-C20:5CoA) (MAR00749), EC 2.3.1.86
   (5Z,8Z,11Z,14Z,17Z)-eicosapentaenoyl-CoA + 5 H+ + malonyl-CoA + 4 NADPH + O2 → (7Z,10Z,13Z,16Z,19Z)-docosapentaenoyl-CoA + CO2 + CoA + 3 H2O + 4 NADP+  (cytosol)
   Genes: ELOVL5 or ELOVL4 or ELOVL6 or ELOVL2
   Evidence: PMID 11138005, 15189125 Closed in the default model.

20. Fatty Acyl Coenzyme A Desaturase (N-C18:2CoA -> N-C18:3CoA) (MAR00152), EC 1.14.99.25
   H+ + linoleoyl-CoA + NADH + O2 → gamma-linolenoyl-CoA + 2 H2O + NAD+  (cytosol)
   Genes: FADS2 or FADS1

21. Fatty-Acyl Coenzyme A Elongation (N-C18:3CoA) (MAR00743), EC 2.3.1.86
   gamma-linolenoyl-CoA + 5 H+ + malonyl-CoA + 4 NADPH + O2 → CO2 + CoA + dihomo-gamma-linolenoyl-CoA + 3 H2O + 4 NADP+  (cytosol)
   Genes: ELOVL5 or ELOVL4 or ELOVL6 or ELOVL2
   Evidence: PMID 11138005, 15189125 Closed in the default model.

22. Fatty Acyl Coenzyme A Desaturase (N-C20:3CoA -> N-C20:4CoA) (MAR00181), EC 1.14.19.1
   dihomo-gamma-linolenoyl-CoA + H+ + NADH + O2 → arachidonyl-CoA + 2 H2O + NAD+  (cytosol)
   Genes: FADS1 Closed in the default model.

23. Fatty-Acyl Coenzyme A Elongation (N-C20:4CoA) (MAR00747), EC 2.3.1.86
   arachidonyl-CoA + 5 H+ + malonyl-CoA + 4 NADPH + O2 → (7Z,10Z,13Z,16Z)-docosatetraenoyl-CoA + CO2 + CoA + 3 H2O + 4 NADP+  (cytosol)
   Genes: ELOVL5 or ELOVL4 or ELOVL6 or ELOVL2
   Evidence: PMID 11138005, 15189125 Closed in the default model.

24. Fatty Acyl Coenzyme A Desaturase (N-C22:4CoA -> N-C22:5CoA) (MAR00205), EC 1.14.19.1
   H+ + NADH + O2 + (7Z,10Z,13Z,16Z)-docosatetraenoyl-CoA → (4Z,7Z,10Z,13Z,16Z)-docosapentaenoyl-CoA + 2 H2O + NAD+  (peroxisome)

25. Fatty Acyl Coenzyme A Desaturase (N-C22:5CoA -> N-C22:6CoA) (MAR00218), EC 1.14.19.1
   H+ + NADH + O2 + (7Z,10Z,13Z,16Z,19Z)-docosapentaenoyl-CoA → (4Z,7Z,10Z,13Z,16Z,19Z)-docosahexaenoyl-CoA + 2 H2O + NAD+  (peroxisome)

26. Fatty Acyl Coenzyme A Synthase (N-C8:0CoA), Lumped Reaction (MAR01036), EC 2.3.1.86
   acetyl-CoA + 9 H+ + 3 malonyl-CoA + 6 NADPH → 3 CO2 + 3 CoA + 3 H2O + 6 NADP+ + octanoyl-CoA  (cytosol)
   Genes: FASN
   Evidence: PMID 11756679, 15507492, 2669958

27. Fatty Acyl Coenzyme A Synthase (N-C10:0CoA) (MAR01012), EC 2.3.1.86
   3 H+ + malonyl-CoA + 2 NADPH + octanoyl-CoA → CO2 + CoA + decanoyl-CoA + H2O + 2 NADP+  (cytosol)
   Evidence: PMID 11756679, 15507492, 2669958 Closed in the default model.

28. Fatty-Acyl Coenzyme A Synthase (N-C12:0CoA) (MAR01019), EC 2.3.1.86
   decanoyl-CoA + 3 H+ + malonyl-CoA + 2 NADPH → CO2 + CoA + H2O + lauroyl-CoA + 2 NADP+  (cytosol)
   Evidence: PMID 11756679, 15507492 Closed in the default model.

29. Fatty-Acyl Coenzyme A Synthase (N-C14:0CoA) (MAR01024), EC 2.3.1.86
   3 H+ + lauroyl-CoA + malonyl-CoA + 2 NADPH → CO2 + CoA + H2O + myristoyl-CoA + 2 NADP+  (cytosol)
   Evidence: PMID 11756679, 15507492, 2669958 Closed in the default model.

30. Fatty-Acyl Coenzyme A Synthase (N-C16:0CoA) (MAR01031), EC 2.3.1.86
   3 H+ + malonyl-CoA + myristoyl-CoA + 2 NADPH → CO2 + CoA + H2O + 2 NADP+ + palmitoyl-CoA  (cytosol)
   Evidence: PMID 11756679, 15507492, 2669958 Closed in the default model.

31. Palmitoyl Coenzyme A Desaturase (N-C16:0CoA -> N-C16:1CoA) (MAR00144), EC 1.14.19.1
   H+ + NADH + O2 + palmitoyl-CoA → 2 H2O + NAD+ + palmitoleoyl-CoA  (cytosol)
   Genes: SCD
   Evidence: PMID 14967823

32. RE3241C (MAR03618), EC 2.3.1.16
   H+ + malonyl-CoA + palmitoleoyl-CoA → CO2 + CoA + 3-Oxo-Cis-9-Octadecenoyl Coenzyme A  (cytosol)
   Genes: ELOVL5 or ELOVL4 or ELOVL6 or ELOVL2
   Evidence: PMID 10970790 Closed in the default model.

33. RE3242C (MAR03620), EC 2.3.1.16
   H+ + NADPH + 3-Oxo-Cis-9-Octadecenoyl Coenzyme A → NADP+ + 3(S)-Hydroxy-Cis-9-Octadecenoyl Coenzyme A  (cytosol)
   Evidence: PMID 10970790 Closed in the default model.

34. RE3243C (MAR03623), EC 4.2.1.17
   3(S)-Hydroxy-Cis-9-Octadecenoyl Coenzyme A → H2O + Trans,Cis-2,9-Octadecadienoyl Coenzyme A  (cytosol)
   Evidence: PMID 10970790, 11567032, 2114179 Closed in the default model.

35. RE3244C (MAR03745), EC 5.1.99.4
   H+ + NADPH + Trans,Cis-2,9-Octadecadienoyl Coenzyme A → NADP+ + oleoyl-CoA  (cytosol)
   Evidence: PMID 10970790 Closed in the default model.

36. Fatty Acyl Coenzyme A Desaturase (N-C18:1CoA -> N-C18:2CoA) (MAR00149), EC 1.14.99.25
   H+ + NADH + O2 + oleoyl-CoA → (6Z,9Z)-octadecadienoyl-CoA + 2 H2O + NAD+  (cytosol)
   Genes: FADS2 Closed in the default model.

37. Fatty-Acyl Coenzyme A Synthase (N-C18:0CoA) (MAR01032), EC 2.3.1.86
   3 H+ + malonyl-CoA + 2 NADPH + palmitoyl-CoA → CO2 + CoA + H2O + 2 NADP+ + stearoyl-CoA  (cytosol)
   Evidence: PMID 11756679, 15507492, 2669958 Closed in the default model.

38. Stearoyl Coenzyme A Desaturase (N-C18:0CoA -> N-C18:1CoA) (MAR00146), EC 1.14.19.1
   H+ + NADH + O2 + stearoyl-CoA → 2 H2O + NAD+ + oleoyl-CoA  (cytosol)
   Genes: SCD
   Evidence: PMID 14967823

39. Stearoyl Coenzyme A Desaturase (N-C18:0CoA -> N-C18:1CoA) (MAR00147), EC 1.14.19.1
   H+ + NADH + O2 + stearoyl-CoA → 2 H2O + NAD+ + 11-Octadecenoyl Coenzyme A  (cytosol)
   Genes: SCD
   Evidence: PMID 14967823

40. Fatty Acyl Coenzyme A Desaturase (N-C18:1CoA -> N-C18:2CoA) (MAR00150), EC 1.14.19.1
   H+ + NADH + O2 + 11-Octadecenoyl Coenzyme A → (6Z,9Z)-octadecadienoyl-CoA + 2 H2O + NAD+  (cytosol)
   Genes: FADS2 Closed in the default model.

41. Stearoyl Coenzyme A Desaturase (N-C18:0CoA -> N-C18:1CoA) (MAR00148), EC 1.14.19.1
   H+ + NADH + O2 + stearoyl-CoA → (2E)-octadecenoyl-CoA + 2 H2O + NAD+  (cytosol)
   Genes: SCD
   Evidence: PMID 14967823

42. Fatty Acyl Coenzyme A Desaturase (N-C18:1CoA -> N-C18:2CoA) (MAR00151), EC 1.14.99.25
   (2E)-octadecenoyl-CoA + H+ + NADH + O2 → (6Z,9Z)-octadecadienoyl-CoA + 2 H2O + NAD+  (cytosol)
   Genes: FADS2

43. Desaturation of Myristic Acid to 9-Tetradecenoic Acid (MAR09938), EC 1.14.19.1
   H+ + myristoyl-CoA + NADH + O2 → 2 H2O + NAD+ + Tetradecenoyl Coenzyme A (N-C14:1)  (cytosol)
   Genes: FADS2 Closed in the default model.

44. B-Ketoacyl Synthetase (Palmitate, N-C16:0) (MAR01471), EC 2.3.1.85
   acetyl-CoA + 20 H+ + 7 malonyl-CoA + 14 NADPH → 7 CO2 + 8 CoA + 6 H2O + 14 NADP+ + palmitate  (cytosol)
   Evidence: PMID 11756679, 15507492, 2669958 Closed in the default model.

45. (3R)-3-Hydroxytetradecanoyl-[Acyl-Carrier-Protein]:NADP+ Oxidoreductase Fatty Acid Biosynthesis (MAR02185), EC 2.3.1.85
   HMA + NADP+ → 3-oxotetradecanoyl-[ACP] + H+ + NADPH  (cytosol)
   Genes: FASN
   Evidence: PMID 11750882, 4452359, 6137188, 7567999, 7834997, 8962082

46. RE0569E (MAR02494)
   H+ + malonyl-CoA + eicosanoyl-CoA → CO2 + CoA + 3-oxodocosanoyl-CoA  (extracellular)
   Genes: LOXL2
   Evidence: PMID 10479480 Closed in the default model.

47. RE3241R (MAR03619), EC 2.3.1.16
   H+ + malonyl-CoA + palmitoleoyl-CoA → CO2 + CoA + 3-Oxo-Cis-9-Octadecenoyl Coenzyme A  (endoplasmic reticulum)
   Genes: ELOVL5 or ELOVL1 or ELOVL6 or ELOVL2
   Evidence: PMID 10970790

48. RE3242R (MAR03621), EC 4.2.1.17
   H+ + NADPH + 3-Oxo-Cis-9-Octadecenoyl Coenzyme A ⇌ NADP+ + 3(S)-Hydroxy-Cis-9-Octadecenoyl Coenzyme A  (endoplasmic reticulum)
   Genes: ELOVL1
   Evidence: PMID 10970790

49. RE3243R (MAR03624), EC 4.2.1.17
   3(S)-Hydroxy-Cis-9-Octadecenoyl Coenzyme A ⇌ H2O + Trans,Cis-2,9-Octadecadienoyl Coenzyme A  (endoplasmic reticulum)
   Genes: ELOVL1
   Evidence: PMID 10970790, 11567032, 2114179

50. RE3244R (MAR03749)
   H+ + NADPH + Trans,Cis-2,9-Octadecadienoyl Coenzyme A ⇌ NADP+ + oleoyl-CoA  (endoplasmic reticulum)
   Genes: ELOVL1
   Evidence: PMID 10970790

51. RE3224R (MAR03604)
   H+ + malonyl-CoA + oleoyl-CoA → CO2 + CoA + 3-oxo-11-cis-eicosenoyl-CoA  (endoplasmic reticulum)
   Genes: ELOVL5 or ELOVL1 or ELOVL6 or ELOVL2
   Evidence: PMID 10970790

52. RE3227R (MAR03607)
   H+ + NADPH + 3-oxo-11-cis-eicosenoyl-CoA ⇌ NADP+ + 3(S)-hydroxy-11-cis-eicosenoyl-CoA  (endoplasmic reticulum)
   Genes: ELOVL1
   Evidence: PMID 10970790

53. RE3228R (MAR03608)
   3(S)-hydroxy-11-cis-eicosenoyl-CoA ⇌ H2O + trans,cis-2,11-eicosadienoyl-CoA  (endoplasmic reticulum)
   Genes: ELOVL1
   Evidence: PMID 10970790

54. RE3229R (MAR03609)
   H+ + NADPH + trans,cis-2,11-eicosadienoyl-CoA ⇌ (11Z)-eicosenoyl-CoA + NADP+  (endoplasmic reticulum)
   Genes: ELOVL1
   Evidence: PMID 10970790

55. RE3225R (MAR03605)
   (11Z)-eicosenoyl-CoA + H+ + malonyl-CoA → CO2 + CoA + 3-oxo-13cis-docosenoyl-CoA  (endoplasmic reticulum)
   Genes: ELOVL5 or ELOVL1 or ELOVL6 or ELOVL2
   Evidence: PMID 10970790

56. RE3230R (MAR03610)
   H+ + NADPH + 3-oxo-13cis-docosenoyl-CoA ⇌ NADP+ + 3(S)-hydroxy-13-cis-docosenoyl-CoA  (endoplasmic reticulum)
   Genes: ELOVL1
   Evidence: PMID 10970790

57. RE3231R (MAR03611)
   3(S)-hydroxy-13-cis-docosenoyl-CoA ⇌ H2O + trans,cis-2,13-docosadienoyl-CoA  (endoplasmic reticulum)
   Genes: ELOVL1
   Evidence: PMID 10970790

58. RE3232R (MAR03612)
   H+ + NADPH + trans,cis-2,13-docosadienoyl-CoA ⇌ (13Z)-docosenoyl-CoA + NADP+  (endoplasmic reticulum)
   Genes: ELOVL1
   Evidence: PMID 10970790

59. RE3226R (MAR03606)
   (13Z)-docosenoyl-CoA + H+ + malonyl-CoA → CO2 + CoA + 3-oxo-cis-15-tetracosaenoyl-CoA  (endoplasmic reticulum)
   Genes: ELOVL5 or ELOVL1 or ELOVL6 or ELOVL2
   Evidence: PMID 10970790

60. RE3234R (MAR03615), EC 1.1.1.35
   H+ + NADPH + 3-oxo-cis-15-tetracosaenoyl-CoA ⇌ NADP+ + 3(S)-hydroxy-cis-15-tetracosaenoyl-CoA  (endoplasmic reticulum)
   Genes: ELOVL1
   Evidence: PMID 10970790

61. RE3235R (MAR03616), EC 1.1.1.35
   3(S)-hydroxy-cis-15-tetracosaenoyl-CoA ⇌ H2O + trans,cis-2,15-tetracosadienoyl-CoA  (endoplasmic reticulum)
   Genes: ELOVL1
   Evidence: PMID 10970790

62. RE3236R (MAR03617)
   H+ + NADPH + trans,cis-2,15-tetracosadienoyl-CoA ⇌ (15Z)-tetracosenoyl-CoA + NADP+  (endoplasmic reticulum)
   Genes: ELOVL1
   Evidence: PMID 10970790